AH_model (Danielmoraisg/Master-degree): Spontaneous
Organism: an organism or community that the file does not name
4 reactions and 2 genes.

1. R08677 C3 (Glutathione+Sulfur<=>S-Sulfanylglutathione) (aafhb), EC 1.13.11.18
   C00087_Sulfur + C00051_Glutathione <-> C17267_S-Sulfanylglutathione  (cytoplasmic)

2. R08637 C3 (2-Aminobut-2-enoate+H2O<=>2-Oxobutanoate+NH3) (aagci), EC 4.4.1.1, 4.4.1.11, 4.4.1.2
   C00001 + C17234_2-Aminobut-2-enoate <-> C00109_2-Oxobutanoate + C00014  (cytoplasmic)
   Genes: CYS3_KLULA_KLLA0F07909g or CYSA_KLULA_KLLA0E21319g

3. R06063 C3 (5-Hydroxyisourate+H2O<=>(R)(-)-Allantoin+CO2) (aajah)
   C00001 + C11821_5-Hydroxyisourate <-> C02348_(R)(-)-Allantoin + C00011  (cytoplasmic)

4. R06064 C3 (5-Hydroxyisourate+H2O<=>(S)(+)-Allantoin+CO2) (abejd)
   C00001 + C11821_5-Hydroxyisourate <-> C00011 + C02350_(S)(+)-Allantoin  (cytoplasmic)

Genes: CYS3_KLULA_KLLA0F07909g, CYSA_KLULA_KLLA0E21319g